Metabolic pathways - Erwinia pyri (part 4 of 9)
KEGG pathway epi01100
Organism: Erwinia pyri (Prokaryotes > Bacteria > Enterobacteria > Erwinia)
Projected from a reference pathway through KEGG orthologs, so not all of it need apply to this organism.

ADP-LDmanHep biosynthesis, sedoheptulose-7P => ADP-LDmanHep (module M00064, complete in this genome)
Step 5: ADP-D-glycero-beta-D-manno-heptose <=> ADP-L-glycero-beta-D-manno-heptose (R05176, EC 5.1.3.20). Catalysed by ADP-L-glycero-D-manno-heptose 6-epimerase: rfaD (Q3V30_20895).

Histidine degradation, histidine => N-formiminoglutamate => glutamate (module M00045, complete in this genome)
Step 1: L-Histidine <=> Urocanate. L-Histidine <=> Urocanate + Ammonia (R01168, EC 4.3.1.3). Catalysed by histidine ammonia-lyase: hutH (Q3V30_14480).
Step 2: Urocanate <=> 4-Imidazolone-5-propanoate. 4-Imidazolone-5-propanoate <=> Urocanate + H2O (R02914, EC 4.2.1.49). Catalysed by urocanate hydratase: Q3V30_14485.
Step 3: 4-Imidazolone-5-propanoate <=> N-Formimino-L-glutamate. 4-Imidazolone-5-propanoate + H2O <=> N-Formimino-L-glutamate (R02288, EC 3.5.2.7). Catalysed by imidazolonepropionase: hutI (Q3V30_14460).
Step 4: N-Formimino-L-glutamate <=> N-Formyl-L-glutamate. N-Formimino-L-glutamate + H2O <=> N-Formyl-L-glutamate + Ammonia (R02286, EC 3.5.3.13). Catalysed by formimidoylglutamate deiminase: Q3V30_14465.
Step 5: N-Formyl-L-glutamate <=> L-Glutamate. N-Formyl-L-glutamate + H2O <=> Formate + L-Glutamate (R00525, EC 3.5.1.68). Catalysed by N-formylglutamate deformylase: hutG (Q3V30_14455).

NAD biosynthesis, aspartate => quinolinate => NAD (module M00115, complete in this genome)
Step 1: L-Aspartate <=> Iminoaspartate. L-Aspartate + Oxygen <=> Iminoaspartate + Hydrogen peroxide (R00481, EC 1.4.3.16). Catalysed by L-aspartate oxidase: nadB (Q3V30_05435).
Step 2: Iminoaspartate <=> Quinolinate. Quinolinate + 2 H2O + Orthophosphate <=> Iminoaspartate + Glycerone phosphate (R04292, EC 2.5.1.72). Catalysed by quinolinate synthase: nadA (Q3V30_14900).
Step 3: Quinolinate <=> Nicotinate D-ribonucleotide. Nicotinate D-ribonucleotide + Diphosphate + CO2 <=> Quinolinate + 5-Phospho-alpha-D-ribose 1-diphosphate (R03348, EC 2.4.2.19). Catalysed by nicotinate-nucleotide pyrophosphorylase (carboxylating): nadC (Q3V30_17655).
Step 4: Nicotinate D-ribonucleotide <=> Deamino-NAD+. ATP + Nicotinate D-ribonucleotide <=> Diphosphate + Deamino-NAD+ (R03005, EC 2.7.7.1, 2.7.7.18). Catalysed by nicotinate-nucleotide adenylyltransferase: nadD (Q3V30_15265); HTH-type transcriptional regulator, transcriptional repressor of NAD biosynthesis genes: nadR (Q3V30_18205).
Step 5: Deamino-NAD+ <=> NAD+. ATP + Deamino-NAD+ + Ammonia <=> AMP + Diphosphate + NAD+ (R00189, EC 6.3.1.5). Catalysed by NAD+ synthase: nadE (Q3V30_09060).

Pantothenate biosynthesis, valine/L-aspartate => pantothenate (module M00119, complete in this genome)
Step 1: L-Valine <=> 3-Methyl-2-oxobutanoic acid. Reaction R01214 (Q3V30_20395), as in step 5 of module M00019.
Step 2: 3-Methyl-2-oxobutanoic acid <=> 2-Dehydropantoate. 5,10-Methylenetetrahydrofolate + 3-Methyl-2-oxobutanoic acid + H2O <=> Tetrahydrofolate + 2-Dehydropantoate (R01226, EC 2.1.2.11). Catalysed by 3-methyl-2-oxobutanoate hydroxymethyltransferase: panB (Q3V30_17425).
Step 3: 2-Dehydropantoate <=> (R)-Pantoate. (R)-Pantoate + NADP+ <=> 2-Dehydropantoate + NADPH + H+ (R02472, EC 1.1.1.169). Catalysed by 2-dehydropantoate 2-reductase: panE (Q3V30_16325).
Step 4: New starting compound: L-Aspartate <=> beta-Alanine. L-Aspartate <=> beta-Alanine + CO2 (R00489, EC 4.1.1.11). Catalysed by aspartate 1-decarboxylase: panD (Q3V30_17435).
Step 5: (R)-Pantoate + beta-Alanine <=> Pantothenate. ATP + (R)-Pantoate + beta-Alanine <=> AMP + Diphosphate + Pantothenate (R02473, EC 6.3.2.1). Catalysed by pantoate--beta-alanine ligase: panC (Q3V30_17430).

Coenzyme A biosynthesis, pantothenate => CoA (module M00120, complete in this genome)
Step 1: Pantothenate <=> D-4'-Phosphopantothenate. ATP + Pantothenate <=> ADP + D-4'-Phosphopantothenate (R03018, EC 2.7.1.33). Catalysed by type I pantothenate kinase: coaA (Q3V30_20000).
Step 2: D-4'-Phosphopantothenate <=> (R)-4'-Phosphopantothenoyl-L-cysteine. CTP + D-4'-Phosphopantothenate + L-Cysteine <=> CMP + Diphosphate + (R)-4'-Phosphopantothenoyl-L-cysteine (R04231, EC 6.3.2.5). Catalysed by phosphopantothenoylcysteine decarboxylase / phosphopantothenate---cysteine ligase: coaBC (Q3V30_20985).
Step 3: (R)-4'-Phosphopantothenoyl-L-cysteine <=> Pantetheine 4'-phosphate. (R)-4'-Phosphopantothenoyl-L-cysteine <=> Pantetheine 4'-phosphate + CO2 (R03269, EC 4.1.1.36). Catalysed by phosphopantothenoylcysteine decarboxylase / phosphopantothenate---cysteine ligase: coaBC.
Step 4: Pantetheine 4'-phosphate <=> Dephospho-CoA. ATP + Pantetheine 4'-phosphate <=> Diphosphate + Dephospho-CoA (R03035, EC 2.7.7.3). Catalysed by pantetheine-phosphate adenylyltransferase: coaD (Q3V30_20960).
Step 5: Dephospho-CoA <=> CoA. ATP + Dephospho-CoA <=> ADP + CoA (R00130, EC 2.7.1.24). Catalysed by dephospho-CoA kinase: coaE (Q3V30_17680).

Biotin biosynthesis, pimeloyl-ACP/CoA => biotin (module M00123, complete in this genome)
Step 1: Pimeloyl-[acyl-carrier protein] <=> 8-Amino-7-oxononanoate. Pimeloyl-[acyl-carrier protein] + L-Alanine <=> 8-Amino-7-oxononanoate + Acyl-carrier protein + CO2 (R10124, EC 2.3.1.47). Catalysed by 8-amino-7-oxononanoate synthase: bioF (Q3V30_14780).
Step 2: New starting compound: Pimeloyl-CoA <=> 8-Amino-7-oxononanoate. Pimeloyl-CoA + L-Alanine <=> 8-Amino-7-oxononanoate + CoA + CO2 (R03210, EC 2.3.1.47). Catalysed by 8-amino-7-oxononanoate synthase: bioF.
Step 3: 8-Amino-7-oxononanoate <=> 7,8-Diaminononanoate. S-Adenosyl-L-methionine + 8-Amino-7-oxononanoate <=> S-Adenosyl-4-methylthio-2-oxobutanoate + 7,8-Diaminononanoate (R03231, EC 2.6.1.62). Catalysed by adenosylmethionine---8-amino-7-oxononanoate aminotransferase: bioA (Q3V30_14790).
Step 4: 7,8-Diaminononanoate <=> Dethiobiotin. ATP + 7,8-Diaminononanoate + CO2 <=> ADP + Orthophosphate + Dethiobiotin (R03182, EC 6.3.3.3). Catalysed by dethiobiotin synthetase: bioD (Q3V30_09680), bioD (Q3V30_14770).
Step 5: Dethiobiotin <=> Biotin. Dethiobiotin + Sulfur donor + 2 S-Adenosyl-L-methionine + 2 e- + 2 H+ <=> Biotin + 2 L-Methionine + 2 5'-Deoxyadenosine (R01078, EC 2.8.1.6). Catalysed by biotin synthase: bioB (Q3V30_14785).

Galactonate degradation, De Ley-Doudoroff pathway, galactonate => glycerate-3P (module M00552, complete in this genome)
Step 1: D-Galactonate <=> 2-Dehydro-3-deoxy-D-galactonate. D-Galactonate <=> 2-Dehydro-3-deoxy-D-galactonate + H2O (R03033, EC 4.2.1.6). Catalysed by galactonate dehydratase: dgoD (Q3V30_00050).
Step 2: 2-Dehydro-3-deoxy-D-galactonate <=> 2-Dehydro-3-deoxy-6-phospho-D-galactonate. ATP + 2-Dehydro-3-deoxy-D-galactonate <=> ADP + 2-Dehydro-3-deoxy-6-phospho-D-galactonate (R03387, EC 2.7.1.58). Catalysed by 2-dehydro-3-deoxygalactonokinase: Q3V30_00040.
Step 3: 2-Dehydro-3-deoxy-6-phospho-D-galactonate <=> D-Glyceraldehyde 3-phosphate. 2-Dehydro-3-deoxy-6-phospho-D-galactonate <=> Pyruvate + D-Glyceraldehyde 3-phosphate (R01064, EC 4.1.2.21). Catalysed by 2-dehydro-3-deoxyphosphogalactonate aldolase: Q3V30_00045.
Step 4: D-Glyceraldehyde 3-phosphate <=> 3-Phospho-D-glyceroyl phosphate. Reaction R01061 (gapA), as in step 6 of module M00001.
Step 5: 3-Phospho-D-glyceroyl phosphate <=> 3-Phospho-D-glycerate. Reaction R01512 (pgk), as in step 7 of module M00001.

Arginine succinyltransferase pathway, arginine => glutamate (module M00879, complete in this genome)
Step 1: L-Arginine <=> N2-Succinyl-L-arginine. Succinyl-CoA + L-Arginine <=> CoA + N2-Succinyl-L-arginine (R00832, EC 2.3.1.109). Catalysed by arginine N-succinyltransferase: astA (Q3V30_09025).
Step 2: N2-Succinyl-L-arginine <=> N2-Succinyl-L-ornithine. N2-Succinyl-L-arginine + 2 H2O <=> N2-Succinyl-L-ornithine + CO2 + 2 Ammonia (R04189, EC 3.5.3.23). Catalysed by succinylarginine dihydrolase: astB (Q3V30_09035).
Step 3: N2-Succinyl-L-ornithine <=> N-Succinyl-L-glutamate 5-semialdehyde. N2-Succinyl-L-ornithine + 2-Oxoglutarate <=> N-Succinyl-L-glutamate 5-semialdehyde + L-Glutamate (R04217, EC 2.6.1.81). Catalysed by succinylornithine aminotransferase: Q3V30_09020.
Step 4: N-Succinyl-L-glutamate 5-semialdehyde <=> N-Succinyl-L-glutamate. N-Succinyl-L-glutamate 5-semialdehyde + NAD+ + H2O <=> N-Succinyl-L-glutamate + NADH + H+ (R05049, EC 1.2.1.71). Catalysed by succinylglutamic semialdehyde dehydrogenase: astD (Q3V30_09030).
Step 5: N-Succinyl-L-glutamate <=> L-Glutamate. N-Succinyl-L-glutamate + H2O <=> L-Glutamate + Succinate (R00411, EC 3.5.1.96). Catalysed by succinylglutamate desuccinylase: astE (Q3V30_09040).

Molybdenum cofactor biosynthesis, GTP => molybdenum cofactor (module M00880, complete in this genome)
Step 1: GTP <=> (8S)-3',8-Cyclo-7,8-dihydroguanosine 5'-triphosphate. GTP + S-Adenosyl-L-methionine + Reduced acceptor <=> (8S)-3',8-Cyclo-7,8-dihydroguanosine 5'-triphosphate + 5'-Deoxyadenosine + L-Methionine + Acceptor (R09394, EC 4.1.99.22). Catalysed by GTP 3',8-cyclase: moaA (Q3V30_14745).
Step 2: (8S)-3',8-Cyclo-7,8-dihydroguanosine 5'-triphosphate <=> Precursor Z. (8S)-3',8-Cyclo-7,8-dihydroguanosine 5'-triphosphate + H2O <=> Precursor Z + Diphosphate (R11372, EC 4.6.1.17). Catalysed by cyclic pyranopterin monophosphate synthase: moaC (Q3V30_14735).
Step 3: Precursor Z <=> Molybdopterin. Precursor Z + 2 Thiocarboxy-[sulfur-carrier protein] <=> Molybdopterin + 2 Sulfur-carrier protein (R09395, EC 2.8.1.12). Catalysed by molybdopterin synthase catalytic subunit: moaE (Q3V30_14725).
Step 4: Molybdopterin <=> Adenylated molybdopterin. ATP + Molybdopterin <=> Diphosphate + Adenylated molybdopterin (R09726, EC 2.7.7.75). Catalysed by molybdopterin adenylyltransferase: moaB (Q3V30_14740); molybdopterin adenylyltransferase: mog (Q3V30_17995).
Step 5: Adenylated molybdopterin <=> Molybdoenzyme molybdenum cofactor. Adenylated molybdopterin + Molybdate <=> Molybdoenzyme molybdenum cofactor + AMP + H2O (R09735, EC 2.10.1.1). Catalysed by molybdopterin molybdotransferase: moeA (Q3V30_14360).

Pyrimidine degradation, uracil => 3-hydroxypropanoate (module M00939, complete in this genome)
Step 1: Uracil <=> (Z)-3-Ureidoacrylate peracid. Uracil + Reduced FMN + Oxygen <=> (Z)-3-Ureidoacrylate peracid + FMN (R09936, EC 1.14.99.46). Catalysed by pyrimidine oxygenase: Q3V30_19520; flavin reductase: rutF (Q3V30_13700).
Step 2: (Z)-3-Ureidoacrylate peracid <=> (Z)-3-Peroxyaminoacrylate. (Z)-3-Ureidoacrylate peracid + H2O <=> (Z)-3-Peroxyaminoacrylate + Carbamate (R09947, EC 3.5.1.110). Catalysed by ureidoacrylate peracid hydrolase: rutB (Q3V30_13685).
Step 3: (Z)-3-Peroxyaminoacrylate <=> Aminoacrylate (R09982). Catalysed by aminoacrylate peracid reductase: Q3V30_19545.
Step 4: Aminoacrylate <=> 3-Oxopropanoate. Aminoacrylate + H2O <=> 3-Oxopropanoate + Ammonia (R09983, EC 3.5.1.-). Catalysed by aminoacrylate hydrolase: Q3V30_19515.
Step 5: 3-Oxopropanoate <=> 3-Hydroxypropanoate. 3-Hydroxypropanoate + NADP+ <=> 3-Oxopropanoate + NADPH + H+ (R09289, EC 1.1.1.-). Catalysed by 3-hydroxypropanoate dehydrogenase: Q3V30_19560; 3-hydroxy acid dehydrogenase / malonic semialdehyde reductase: ydfG (Q3V30_09725).

Adenine ribonucleotide biosynthesis, IMP => ADP,ATP (module M00049, complete in this genome)
Step 1: IMP <=> N6-(1,2-Dicarboxyethyl)-AMP. GTP + IMP + L-Aspartate <=> GDP + Orthophosphate + N6-(1,2-Dicarboxyethyl)-AMP (R01135, EC 6.3.4.4). Catalysed by adenylosuccinate synthase: Q3V30_18815.
Step 2: N6-(1,2-Dicarboxyethyl)-AMP <=> AMP. N6-(1,2-Dicarboxyethyl)-AMP <=> Fumarate + AMP (R01083, EC 4.3.2.2). Catalysed by adenylosuccinate lyase: purB.
Step 3: AMP <=> ADP. ATP + AMP <=> 2 ADP (R00127, EC 2.7.4.3). Catalysed by adenylate kinase: adk (Q3V30_16030).
Step 4: ADP <=> ATP. ATP + NDP <=> ADP + Nucleoside triphosphate (R00331, EC 2.7.4.6). Catalysed by nucleoside-diphosphate kinase: ndk.

Polyamine biosynthesis, arginine => agmatine => putrescine => spermidine (module M00133, complete in this genome)
Step 1: L-Arginine <=> Agmatine. L-Arginine <=> Agmatine + CO2 (R00566, EC 4.1.1.19). Catalysed by arginine decarboxylase: speA (Q3V30_04010).
Step 2: Agmatine <=> Putrescine. Agmatine + H2O <=> Putrescine + Urea (R01157, EC 3.5.3.11). Catalysed by agmatinase: speB (Q3V30_04015).
Step 3: New starting compound: S-Adenosyl-L-methionine <=> S-Adenosylmethioninamine. Reaction R00178 (speD), as in step 2 of module M00034.
Step 4: S-Adenosylmethioninamine + Putrescine <=> Spermidine. Reaction R01920 (speE), as in step 3 of module M00034.

CMP-KDO biosynthesis, ribulose-5P => CMP-KDO (module M00063, complete in this genome)
Step 1: D-Ribulose 5-phosphate <=> D-Arabinose 5-phosphate. D-Arabinose 5-phosphate <=> D-Ribulose 5-phosphate (R01530, EC 5.3.1.13). Catalysed by arabinose-5-phosphate isomerase: kdsD (Q3V30_02550).
Step 2: D-Arabinose 5-phosphate <=> 3-Deoxy-D-manno-octulosonate 8-phosphate. 3-Deoxy-D-manno-octulosonate 8-phosphate + Orthophosphate <=> Phosphoenolpyruvate + D-Arabinose 5-phosphate + H2O (R03254, EC 2.5.1.55). Catalysed by 2-dehydro-3-deoxyphosphooctonate aldolase (KDO 8-P synthase): kdsA (Q3V30_08860).
Step 3: 3-Deoxy-D-manno-octulosonate 8-phosphate <=> 3-Deoxy-D-manno-octulosonate. 3-Deoxy-D-manno-octulosonate 8-phosphate + H2O <=> 3-Deoxy-D-manno-octulosonate + Orthophosphate (R03350, EC 3.1.3.45). Catalysed by 3-deoxy-D-manno-octulosonate 8-phosphate phosphatase (KDO 8-P phosphatase): kdsC (Q3V30_02545).
Step 4: 3-Deoxy-D-manno-octulosonate <=> CMP-3-deoxy-D-manno-octulosonate. CTP + 3-Deoxy-D-manno-octulosonate <=> Diphosphate + CMP-3-deoxy-D-manno-octulosonate (R03351, EC 2.7.7.38). Catalysed by 3-deoxy-manno-octulosonate cytidylyltransferase (CMP-KDO synthetase): kdsB (Q3V30_14000).

Entner-Doudoroff pathway, glucose-6P => glyceraldehyde-3P + pyruvate (module M00008, complete in this genome)
Step 1: beta-D-Glucose 6-phosphate <=> D-Glucono-1,5-lactone 6-phosphate. Reaction R02736 (zwf), as in step 1 of module M00004.
Step 2: D-Glucono-1,5-lactone 6-phosphate <=> 6-Phospho-D-gluconate. Reaction R02035 (Q3V30_07770, Q3V30_09945, pgl, Q3V30_18610), as in step 2 of module M00004.
Step 3: 6-Phospho-D-gluconate <=> 2-Dehydro-3-deoxy-6-phospho-D-gluconate. 6-Phospho-D-gluconate <=> 2-Dehydro-3-deoxy-6-phospho-D-gluconate + H2O (R02036, EC 4.2.1.12). Catalysed by phosphogluconate dehydratase: edd (Q3V30_19765).
Step 4: 2-Dehydro-3-deoxy-6-phospho-D-gluconate <=> D-Glyceraldehyde 3-phosphate + Pyruvate (R05605, EC 4.1.2.14). Catalysed by 2-dehydro-3-deoxyphosphogluconate aldolase / (4S)-4-hydroxy-2-oxoglutarate aldolase: Q3V30_11765, Q3V30_19770.

Assimilatory sulfate reduction, sulfate => H2S (module M00176, complete in this genome)
Step 1: Sulfate <=> Adenylyl sulfate. ATP + Sulfate <=> Diphosphate + Adenylyl sulfate (R00529, EC 2.7.7.4). Catalysed by sulfate adenylyltransferase subunit 1: cysN (Q3V30_04715); sulfate adenylyltransferase subunit 2: cysD (Q3V30_04710).
Step 2: Adenylyl sulfate <=> 3'-Phosphoadenylyl sulfate. ATP + Adenylyl sulfate <=> ADP + 3'-Phosphoadenylyl sulfate (R00509, EC 2.7.1.25). Catalysed by adenylylsulfate kinase: cysC (Q3V30_04720).
Step 3: 3'-Phosphoadenylyl sulfate <=> Sulfite. Thioredoxin + 3'-Phosphoadenylyl sulfate <=> Thioredoxin disulfide + Sulfite + Adenosine 3',5'-bisphosphate (R02021, EC 1.8.4.8). Catalysed by phosphoadenosine phosphosulfate reductase: Q3V30_04690.
Step 4: Sulfite <=> Hydrogen sulfide. Hydrogen sulfide + 3 NADP+ + 3 H2O <=> Sulfite + 3 NADPH + 3 H+ (R00858, EC 1.8.1.2). Catalysed by sulfite reductase (NADPH) flavoprotein alpha-component: Q3V30_02480, cysJ (Q3V30_04680); sulfite reductase (NADPH) hemoprotein beta-component: cysI (Q3V30_04685).

Glycine cleavage system (module M00621, complete in this genome)
Step 1: Glycine + Lipoylprotein <=> [Protein]-S8-aminomethyldihydrolipoyllysine + CO2 (R03425, EC 1.4.4.2). Catalysed by glycine cleavage system P protein (glycine dehydrogenase): gcvP (Q3V30_04125).
Step 2: [Protein]-S8-aminomethyldihydrolipoyllysine + Tetrahydrofolate <=> Dihydrolipoylprotein + 5,10-Methylenetetrahydrofolate + Ammonia (R04125, EC 2.1.2.10). Catalysed by glycine cleavage system T protein (aminomethyltransferase): gcvT (Q3V30_04115).
Step 3: Dihydrolipoylprotein <=> Lipoylprotein. Dihydrolipoylprotein + NAD+ <=> Lipoylprotein + NADH + H+ (R03815, EC 1.8.1.4). Catalysed by dihydrolipoyl dehydrogenase: lpdA.
Step 4: From the substrate of step 2: Glycine + Tetrahydrofolate <=> Ammonia + 5,10-Methylenetetrahydrofolate. Glycine + Tetrahydrofolate + NAD+ <=> 5,10-Methylenetetrahydrofolate + Ammonia + CO2 + NADH + H+ (R01221, EC 1.4.1.27). Catalysed by glycine cleavage system P protein (glycine dehydrogenase): gcvP; dihydrolipoyl dehydrogenase: lpdA; glycine cleavage system T protein (aminomethyltransferase): gcvT; glycine cleavage system H protein: gcvH (Q3V30_04120).

Galactose degradation, Leloir pathway, galactose => alpha-D-glucose-1P (module M00632, complete in this genome)
Step 1: D-Galactose <=> alpha-D-Galactose (R10619, EC 5.1.3.3). Catalysed by aldose 1-epimerase: galM (Q3V30_14860).
Step 2: alpha-D-Galactose <=> alpha-D-Galactose 1-phosphate. ATP + alpha-D-Galactose <=> ADP + alpha-D-Galactose 1-phosphate (R01092, EC 2.7.1.6). Catalysed by galactokinase: galK (Q3V30_14855).
Step 3: alpha-D-Galactose 1-phosphate + UDP-glucose <=> UDP-alpha-D-galactose + D-Glucose 1-phosphate. UDP-glucose + alpha-D-Galactose 1-phosphate <=> D-Glucose 1-phosphate + UDP-alpha-D-galactose (R00955, EC 2.7.7.12). Catalysed by UDPglucose--hexose-1-phosphate uridylyltransferase: galT (Q3V30_14850).
Step 4: UDP-alpha-D-galactose <=> UDP-glucose. UDP-glucose <=> UDP-alpha-D-galactose (R00291, EC 5.1.3.2). Catalysed by UDP-glucose 4-epimerase: galE (Q3V30_07395).

Leucine biosynthesis, 2-oxoisovalerate => 2-oxoisocaproate (module M00432, complete in this genome)
Step 1: 3-Methyl-2-oxobutanoic acid + Acetyl-CoA <=> alpha-Isopropylmalate. alpha-Isopropylmalate + CoA <=> Acetyl-CoA + 3-Methyl-2-oxobutanoic acid + H2O (R01213, EC 2.3.3.13). Catalysed by 2-isopropylmalate synthase: leuA (Q3V30_17810).
Step 2: alpha-Isopropylmalate => (2R,3S)-3-Isopropylmalate. alpha-Isopropylmalate <=> 2-Isopropylmaleate + H2O (R03968, EC 4.2.1.33). Catalysed by 3-isopropylmalate/(R)-2-methylmalate dehydratase large subunit: Q3V30_00490, leuC (Q3V30_17820); 3-isopropylmalate/(R)-2-methylmalate dehydratase small subunit: Q3V30_00495, leuD (Q3V30_17825). Then: (2R,3S)-3-Isopropylmalate <=> 2-Isopropylmaleate + H2O (R04001, EC 4.2.1.33). Catalysed by 3-isopropylmalate/(R)-2-methylmalate dehydratase large subunit: Q3V30_00490, leuC; 3-isopropylmalate/(R)-2-methylmalate dehydratase small subunit: Q3V30_00495, leuD.
Step 3: (2R,3S)-3-Isopropylmalate <=> 4-Methyl-2-oxopentanoate. (2R,3S)-3-Isopropylmalate + NAD+ <=> (2S)-2-Isopropyl-3-oxosuccinate + NADH + H+ (R04426, EC 1.1.1.85). Catalysed by 3-isopropylmalate dehydrogenase: Q3V30_08690, leuB (Q3V30_17815). Then: 4-Methyl-2-oxopentanoate + CO2 <=> (2S)-2-Isopropyl-3-oxosuccinate (R01652). Non-enzymatic.

Fatty acid biosynthesis, initiation (module M00082, complete in this genome)
Step 1: Acetyl-CoA <=> Malonyl-CoA. ATP + Acetyl-CoA + HCO3- <=> ADP + Orthophosphate + Malonyl-CoA (R00742, EC 6.4.1.2). Catalysed by acetyl-CoA carboxylase, biotin carboxylase subunit: accC (Q3V30_02315); acetyl-CoA carboxylase carboxyl transferase subunit alpha: accA (Q3V30_17215); acetyl-CoA carboxylase carboxyl transferase subunit beta: accD (Q3V30_06575); acetyl-CoA carboxylase biotin carboxyl carrier protein: accB (Q3V30_02320).
Step 2: Malonyl-CoA <=> Malonyl-[acyl-carrier protein]. Malonyl-CoA + Acyl-carrier protein <=> CoA + Malonyl-[acyl-carrier protein] (R01626, EC 2.3.1.39). Catalysed by [acyl-carrier-protein] S-malonyltransferase: fabD (Q3V30_08230).
Step 3: From the substrate of step 1: Acetyl-CoA <=> Acetyl-[acyl-carrier protein]. Reaction R01624. No gene is listed for this step.
Step 4: Acetyl-[acyl-carrier protein] + Malonyl-[acyl-carrier protein] <=> Acetoacetyl-[acp]. Reaction R04355 (fabB, Q3V30_13510, fabF, Q3V30_13495), as in step 1 of module M00083.
  Alternative to steps 3-4: Acetyl-CoA + Malonyl-[acyl-carrier protein] <=> Acetoacetyl-[acp]. Acetyl-CoA + Malonyl-[acyl-carrier protein] <=> Acetoacetyl-[acp] + CoA + CO2 (R10707, EC 2.3.1.180). Catalysed by 3-oxoacyl-[acyl-carrier-protein] synthase III: Q3V30_08225.

Lipoic acid biosynthesis, plants and bacteria, octanoyl-ACP => dihydrolipoyl-E2/H (module M00881, complete in this genome)
Step 1: Octanoyl-[acp] <=> [Lipoyl-carrier protein E2]-N6-octanoyl-L-lysine. Octanoyl-[acp] + Lipoyl-carrier protein E2 <=> [Lipoyl-carrier protein E2]-N6-octanoyl-L-lysine + Acyl-carrier protein (R12427, EC 2.3.1.181). Catalysed by lipoyl(octanoyl) transferase: lipB (Q3V30_15305).
Step 2: [Lipoyl-carrier protein E2]-N6-octanoyl-L-lysine <=> Enzyme N6-(dihydrolipoyl)lysine. [Lipoyl-carrier protein E2]-N6-octanoyl-L-lysine + [Fe-S] cluster scaffold protein carrying a [4Fe-4S]2+ cluster + 2 S-Adenosyl-L-methionine + 2 Reduced [2Fe-2S] ferredoxin + 8 H+ <=> Enzyme N6-(dihydrolipoyl)lysine + [Fe-S] cluster scaffold protein + 2 Hydrogen sulfide + 4 Fe2+ + 2 L-Methionine + 2 5'-Deoxyadenosine + 2 Oxidized [2Fe-2S] ferredoxin (R12423, EC 2.8.1.8). Catalysed by lipoyl synthase: lipA (Q3V30_15310).
Step 3: From the substrate of step 1: Octanoyl-[acp] <=> [Glycine cleavage system H]-N6-octanoyl-L-lysine. Octanoyl-[acp] + Glycine cleavage system H <=> [Glycine cleavage system H]-N6-octanoyl-L-lysine + Acyl-carrier protein (R12428, EC 2.3.1.181). Catalysed by lipoyl(octanoyl) transferase: lipB.
Step 4: [Glycine cleavage system H]-N6-octanoyl-L-lysine <=> Dihydrolipoylprotein. [Glycine cleavage system H]-N6-octanoyl-L-lysine + [Fe-S] cluster scaffold protein carrying a [4Fe-4S]2+ cluster + 2 S-Adenosyl-L-methionine + 2 Reduced [2Fe-2S] ferredoxin + 8 H+ <=> Dihydrolipoylprotein + [Fe-S] cluster scaffold protein + 2 Hydrogen sulfide + 4 Fe2+ + 2 L-Methionine + 2 5'-Deoxyadenosine + 2 Oxidized [2Fe-2S] ferredoxin (R12424, EC 2.8.1.8). Catalysed by lipoyl synthase: lipA.

Guanine ribonucleotide degradation, GMP => Urate (module M00959, complete in this genome)
Step 1: GMP <=> Guanosine. GMP + H2O <=> Guanosine + Orthophosphate (R01227, EC 3.1.3.5). Catalysed by 5'-nucleotidase: Q3V30_15150; 5'/3'-nucleotidase: surE; 5'-nucleotidase / UDP-sugar diphosphatase: ushA.
Step 2: Guanosine <=> Guanine. Guanosine + Orthophosphate <=> Guanine + alpha-D-Ribose 1-phosphate (R02147, EC 2.4.2.1). Catalysed by purine-nucleoside phosphorylase: deoD; purine-nucleoside/S-methyl-5'-thioadenosine phosphorylase / adenosine deaminase: yfiH, Q3V30_18475; purine/pyrimidine-nucleoside phosphorylase: ppnP.
Step 3: Guanine <=> Xanthine. Guanine + H2O <=> Xanthine + Ammonia (R01676, EC 3.5.4.3). Catalysed by guanine deaminase: guaD (Q3V30_09730).
Step 4: Xanthine <=> Urate. Reaction R02103 (Q3V30_17040, Q3V30_17045, xdhA, xdhB, Q3V30_17050), as in step 7 of module M00958.

Thiamine salvage pathway, HMP/HET => TMP (module M00899, complete in this genome)
Step 1: 5-(2-Hydroxyethyl)-4-methylthiazole <=> 4-Methyl-5-(2-phosphooxyethyl)thiazole. ATP + 5-(2-Hydroxyethyl)-4-methylthiazole <=> ADP + 4-Methyl-5-(2-phosphooxyethyl)thiazole (R04448, EC 2.7.1.50). Catalysed by hydroxyethylthiazole kinase: thiM (Q3V30_07210).
Step 2: New starting compound: 4-Amino-5-hydroxymethyl-2-methylpyrimidine <=> 4-Amino-2-methyl-5-(phosphooxymethyl)pyrimidine. ATP + 4-Amino-5-hydroxymethyl-2-methylpyrimidine <=> ADP + 4-Amino-2-methyl-5-(phosphooxymethyl)pyrimidine (R03471, EC 2.7.1.49). Catalysed by hydroxymethylpyrimidine/phosphomethylpyrimidine kinase: thiD.
Step 3: 4-Amino-2-methyl-5-(phosphooxymethyl)pyrimidine <=> 4-Amino-5-hydroxymethyl-2-methylpyrimidine diphosphate. Reaction R04509 (thiD), as in step 7 of module M00127.
Step 4: 4-Amino-5-hydroxymethyl-2-methylpyrimidine diphosphate + 4-Methyl-5-(2-phosphooxyethyl)thiazole <=> Thiamin monophosphate. 4-Amino-5-hydroxymethyl-2-methylpyrimidine diphosphate + 4-Methyl-5-(2-phosphooxyethyl)thiazole <=> Diphosphate + Thiamin monophosphate (R03223, EC 2.5.1.3). Catalysed by thiamine-phosphate pyrophosphorylase: thiE.

dTDP-D-Fuc4NAc biosynthesis, Glc-1P => dTDP-D-Fuc4NAc (module M01025, complete in this genome)
Step 1: D-Glucose 1-phosphate <=> dTDP-glucose. dTTP + D-Glucose 1-phosphate <=> Diphosphate + dTDP-glucose (R02328, EC 2.7.7.24). Catalysed by glucose-1-phosphate thymidylyltransferase: rfbA (Q3V30_20315).
Step 2: dTDP-glucose <=> dTDP-4-oxo-6-deoxy-D-glucose. dTDP-glucose <=> dTDP-4-oxo-6-deoxy-D-glucose + H2O (R06513, EC 4.2.1.46). Catalysed by dTDP-glucose 4,6-dehydratase: rfbB (Q3V30_20320).
Step 3: dTDP-4-oxo-6-deoxy-D-glucose <=> dTDP-4-amino-4,6-dideoxy-D-galactose. dTDP-4-amino-4,6-dideoxy-D-galactose + 2-Oxoglutarate <=> dTDP-4-oxo-6-deoxy-D-glucose + L-Glutamate (R04438, EC 2.6.1.59). Catalysed by dTDP-4-amino-4,6-dideoxygalactose transaminase: rffA (Q3V30_20305).
Step 4: dTDP-4-amino-4,6-dideoxy-D-galactose <=> dTDP-4-acetamido-4,6-dideoxy-alpha-D-galactose. Acetyl-CoA + dTDP-4-amino-4,6-dideoxy-D-galactose <=> CoA + dTDP-4-acetamido-4,6-dideoxy-alpha-D-galactose (R10142, EC 2.3.1.210). Catalysed by dTDP-4-amino-4,6-dideoxy-D-galactose acyltransferase: rffC (Q3V30_20310).

Zeaxanthin biosynthesis, lycopene => beta-carotene => zeaxanthin (module M01045, complete in this genome)
Step 1: Lycopene <=> gamma-Carotene (R05341, EC 5.5.1.19). Catalysed by lycopene beta-cyclase: crtY (Q3V30_15800).
Step 2: gamma-Carotene <=> beta-Carotene (R03824, EC 5.5.1.19). Catalysed by lycopene beta-cyclase: crtY.
Step 3: beta-Carotene => beta-Cryptoxanthin. beta-Carotene + 2 Reduced ferredoxin + H+ + Oxygen <=> beta-Cryptoxanthin + 2 Oxidized ferredoxin + H2O (R07558, EC 1.14.15.24). Catalysed by beta-carotene 3-hydroxylase: Q3V30_15815.
Step 4: beta-Cryptoxanthin => Zeaxanthin. beta-Cryptoxanthin + 2 Reduced ferredoxin + H+ + Oxygen <=> Zeaxanthin + 2 Oxidized ferredoxin + H2O (R07559, EC 1.14.15.24). Catalysed by beta-carotene 3-hydroxylase: Q3V30_15815.

Serine biosynthesis, glycerate-3P => serine (module M00020, complete in this genome)
Step 1: 3-Phospho-D-glycerate <=> 3-Phosphonooxypyruvate. 3-Phospho-D-glycerate + NAD+ <=> 3-Phosphonooxypyruvate + NADH + H+ (R01513, EC 1.1.1.95). Catalysed by D-3-phosphoglycerate dehydrogenase / 2-oxoglutarate reductase: serA (Q3V30_04070), Q3V30_09780, Q3V30_17525.
Step 2: 3-Phosphonooxypyruvate <=> O-Phospho-L-serine. O-Phospho-L-serine + 2-Oxoglutarate <=> 3-Phosphonooxypyruvate + L-Glutamate (R04173, EC 2.6.1.52). Catalysed by phosphoserine aminotransferase: serC.
Step 3: O-Phospho-L-serine <=> L-Serine. O-Phospho-L-serine + H2O <=> L-Serine + Orthophosphate (R00582, EC 3.1.3.3). Catalysed by phosphoserine phosphatase: serB (Q3V30_18215).

Phenylalanine biosynthesis, chorismate => phenylpyruvate => phenylalanine (module M00024, complete in this genome)
Step 1: Chorismate <=> Prephenate (R01715, EC 5.4.99.5). Catalysed by chorismate mutase / prephenate dehydratase: pheA (Q3V30_05145); chorismate mutase / prephenate dehydrogenase: tyrA (Q3V30_05130).
Step 2: Prephenate <=> Phenylpyruvate. Prephenate <=> Phenylpyruvate + H2O + CO2 (R01373, EC 4.2.1.51, 4.2.1.91). Catalysed by cyclohexadienyl dehydratase: Q3V30_03410; chorismate mutase / prephenate dehydratase: pheA.
Step 3: Phenylpyruvate <=> L-Phenylalanine. L-Phenylalanine + 2-Oxoglutarate <=> Phenylpyruvate + L-Glutamate (R00694, EC 2.6.1.1, 2.6.1.57, 2.6.1.9). Catalysed by aspartate aminotransferase: Q3V30_13950; histidinol-phosphate aminotransferase: hisC; aromatic-amino-acid transaminase: Q3V30_19480.

Tyrosine biosynthesis, chorismate => HPP => tyrosine (module M00025, complete in this genome)
Step 1: Chorismate <=> Prephenate. Reaction R01715 (pheA, tyrA), as in step 1 of module M00024.
Step 2: Prephenate <=> 3-(4-Hydroxyphenyl)pyruvate. Prephenate + NAD+ <=> 3-(4-Hydroxyphenyl)pyruvate + CO2 + NADH + H+ (R01728, EC 1.3.1.12). Catalysed by chorismate mutase / prephenate dehydrogenase: tyrA.
Step 3: 3-(4-Hydroxyphenyl)pyruvate <=> L-Tyrosine. L-Tyrosine + 2-Oxoglutarate <=> 3-(4-Hydroxyphenyl)pyruvate + L-Glutamate (R00734, EC 2.6.1.1, 2.6.1.57, 2.6.1.9). Catalysed by aspartate aminotransferase: Q3V30_13950; histidinol-phosphate aminotransferase: hisC; aromatic-amino-acid transaminase: Q3V30_19480.

Proline biosynthesis, glutamate => proline (module M00015, complete in this genome)
Step 1: L-Glutamate <=> L-Glutamyl 5-phosphate. ATP + L-Glutamate <=> ADP + L-Glutamyl 5-phosphate (R00239, EC 2.7.2.11). Catalysed by glutamate 5-kinase: proB (Q3V30_16815).
Step 2: L-Glutamyl 5-phosphate <=> L-Glutamate 5-semialdehyde. L-Glutamate 5-semialdehyde + Orthophosphate + NADP+ <=> L-Glutamyl 5-phosphate + NADPH + H+ (R03313, EC 1.2.1.41). Catalysed by glutamate-5-semialdehyde dehydrogenase: proA (Q3V30_16810).
Step 3: L-Glutamate 5-semialdehyde <=> (S)-1-Pyrroline-5-carboxylate. L-Glutamate 5-semialdehyde <=> (S)-1-Pyrroline-5-carboxylate + H2O (R03314). Non-enzymatic.
Step 4: (S)-1-Pyrroline-5-carboxylate <=> L-Proline. L-Proline + NADP+ <=> (S)-1-Pyrroline-5-carboxylate + NADPH + H+ (R01251, EC 1.5.1.2). Catalysed by pyrroline-5-carboxylate reductase: proC (Q3V30_16575).

UDP-Glc biosynthesis, Glc => UDP-Glc (module M00549, complete in this genome)
Step 1: alpha-D-Glucose <=> alpha-D-Glucose 6-phosphate. Reaction R01786 (glk, Q3V30_01175), as in step 1 of module M00001.
Step 2: alpha-D-Glucose 6-phosphate <=> D-Glucose 1-phosphate. D-Glucose 1-phosphate <=> alpha-D-Glucose 6-phosphate (R00959, EC 5.4.2.2). Catalysed by phosphoglucomutase: pgm (Q3V30_15095).
Step 3: D-Glucose 1-phosphate <=> UDP-glucose. UTP + D-Glucose 1-phosphate <=> Diphosphate + UDP-glucose (R00289, EC 2.7.7.9). Catalysed by UTP--glucose-1-phosphate uridylyltransferase: galF (Q3V30_07390), galU (Q3V30_11245).

Betaine biosynthesis, choline => betaine (module M00555, complete in this genome)
Step 1: Choline <=> Betaine aldehyde. Choline + Acceptor <=> Betaine aldehyde + Reduced acceptor (R01025, EC 1.1.99.1). Catalysed by choline dehydrogenase: betA (Q3V30_09470).
Step 2: Betaine aldehyde <=> Betaine. Betaine aldehyde + NAD+ + H2O <=> Betaine + NADH + 2 H+ (R02565, EC 1.2.1.8). Catalysed by betaine-aldehyde dehydrogenase: betB (Q3V30_09465). Alternatively: Betaine aldehyde + NADP+ + H2O <=> Betaine + NADPH + 2 H+ (R02566, EC 1.2.1.8). Catalysed by betaine-aldehyde dehydrogenase: betB.

Assimilatory nitrate reduction, nitrate => ammonia (module M00531, complete in this genome)
Step 1: Nitrate <=> Nitrite. Nitrite + Acceptor + H2O <=> Nitrate + Reduced acceptor (R00798, EC 1.7.99.-). Catalysed by nitrate reductase / nitrite oxidoreductase, alpha subunit: Q3V30_04940; nitrate reductase / nitrite oxidoreductase, beta subunit: narH (Q3V30_04945); assimilatory nitrate reductase catalytic subunit: Q3V30_08950; nitrate reductase gamma subunit: narI (Q3V30_04955).
Step 2: Nitrite <=> Ammonia. Ammonia + 3 NAD+ + 2 H2O <=> Nitrite + 3 NADH + 3 H+ (R00787, EC 1.7.1.15, 1.7.1.4). Catalysed by nitrite reductase [NAD(P)H]: nirB (Q3V30_08945); nitrite reductase (NADH) large subunit: nirB (Q3V30_01825); nitrite reductase (NADH) small subunit: nirD (Q3V30_01820). Alternatively: Ammonia + 3 NADP+ + 2 H2O <=> Nitrite + 3 NADPH + 3 H+ (R00789, EC 1.7.1.4). Catalysed by nitrite reductase [NAD(P)H]: nirB.

Phosphatidylethanolamine (PE) biosynthesis, PA => PS => PE (module M00093, complete in this genome)
Step 1: Phosphatidate <=> CDP-diacylglycerol. CTP + Phosphatidate <=> Diphosphate + CDP-diacylglycerol (R01799, EC 2.7.7.41). Catalysed by phosphatidate cytidylyltransferase: cdsA (Q3V30_17265).
Step 2: CDP-diacylglycerol <=> Phosphatidylserine. CDP-diacylglycerol + L-Serine <=> CMP + Phosphatidylserine (R01800, EC 2.7.8.8). Catalysed by CDP-diacylglycerol---serine O-phosphatidyltransferase: pssA (Q3V30_05205).
Step 3: Phosphatidylserine <=> Phosphatidylethanolamine. Phosphatidylserine <=> Phosphatidylethanolamine + CO2 (R02055, EC 4.1.1.65). Catalysed by phosphatidylserine decarboxylase: asd (Q3V30_18900).

Arginine biosynthesis, ornithine => arginine (module M00844, complete in this genome)
Step 1: Carbamoyl phosphate + L-Ornithine <=> L-Citrulline. Carbamoyl phosphate + L-Ornithine <=> Orthophosphate + L-Citrulline (R01398, EC 2.1.3.3). Catalysed by ornithine carbamoyltransferase: argF (Q3V30_02815).
Step 2: L-Citrulline + L-Aspartate <=> N-(L-Arginino)succinate. ATP + L-Citrulline + L-Aspartate <=> AMP + Diphosphate + N-(L-Arginino)succinate (R01954, EC 6.3.4.5). Catalysed by argininosuccinate synthase: Q3V30_20510.
Step 3: N-(L-Arginino)succinate <=> L-Arginine + Fumarate. N-(L-Arginino)succinate <=> Fumarate + L-Arginine (R01086, EC 4.3.2.1). Catalysed by argininosuccinate lyase: argH (Q3V30_20505).

Cysteine biosynthesis, serine => cysteine (module M00021, complete in this genome)
Step 1: L-Serine <=> O-Acetyl-L-serine. L-Serine + Acetyl-CoA <=> O-Acetyl-L-serine + CoA (R00586, EC 2.3.1.30). Catalysed by serine O-acetyltransferase: cysE (Q3V30_20840).
Step 2: O-Acetyl-L-serine + Hydrogen sulfide <=> L-Cysteine. O-Acetyl-L-serine + Hydrogen sulfide <=> L-Cysteine + Acetate (R00897, EC 2.5.1.47). Catalysed by cysteine synthase: Q3V30_04855.

C10-C20 isoprenoid biosynthesis, bacteria (module M00364, complete in this genome)
Step 1: Dimethylallyl diphosphate + Isopentenyl diphosphate <=> Geranyl diphosphate. Dimethylallyl diphosphate + Isopentenyl diphosphate <=> Diphosphate + Geranyl diphosphate (R01658, EC 2.5.1.1). Catalysed by farnesyl diphosphate synthase: Q3V30_15785, ispA (Q3V30_16345).
